AGORA 1.03 Bifidobacterium gallicum DSM 20093: Arginine and proline metabolism
Organism: Bifidobacterium gallicum DSM 20093
10 reactions and 14 genes.

1. N-acetylornithine carbamoyltransferase (ACOCT)
   N(2)-acetyl-L-ornithine + Carbamoyl phosphate => N-Acetyl-L-citrulline + phosphate  (cytosol)
   Genes: 561180.4.peg.657

2. acetylornithine transaminase (ACOTA), EC 2.6.1.11
   N(2)-acetyl-L-ornithine + 2-Oxoglutarate <=> 2-acetamido-5-oxopentanoate + L-glutamate(1-)  (cytosol)
   Genes: 561180.4.peg.658

3. glutamate 5-kinase (GLU5K), EC 2.7.2.11
   ATP + L-glutamate(1-) => ADP + L-Glutamate 5-phosphate  (cytosol)
   Genes: 561180.4.peg.1551

4. Glutamate-5-semialdehyde dehydrogenase, reversible (G5SDr)
   L-Glutamate 5-phosphate + H+ + NADPH <=> L-Glutamate 5-semialdehyde + NADP+ + phosphate  (cytosol)
   Genes: 561180.4.peg.642

5. ornithine transacetylase (ORNTAC), EC 2.3.1.35
   N(2)-acetyl-L-ornithine + L-glutamate(1-) <=> N-acetyl-L-glutamate(2-) + Ornithine  (cytosol)
   Genes: 561180.4.peg.660 or 561180.4.peg.676

6. acetylglutamate kinase (ACGK), EC 2.7.2.8
   N-acetyl-L-glutamate(2-) + ATP => N-acetyl-L-gamma-glutamyl phosphate(3-) + ADP  (cytosol)
   Genes: 561180.4.peg.659

7. L-Erythro-4-Hydroxyglutamate:2-Oxoglutarate Aminotransferase (EHGLAT), EC 2.6.1.23
   2-Oxoglutarate + erythro-4-hydroxy-L-glutamate(1-) => 4-hydroxy-2-oxoglutarate(2-) + L-glutamate(1-)  (cytosol)
   Genes: 561180.4.peg.1550 or 561180.4.peg.221 or 561180.4.peg.281 or 561180.4.peg.495 or 561180.4.peg.815

8. methylthioadenosine nucleosidase (MTAN), EC 3.2.2.16, 3.2.2.9
   5-Methylthioadenosine + H2O => 5-Methylthio-D-ribose + Adenine  (cytosol)
   Genes: 561180.4.peg.1117

9. L-ProlineNADP+ 5-oxidoreductase (P5CRyr)
   NADP+ + L-proline <=> 1-Pyrroline-5-carboxylate + 2 H+ + NADPH  (cytosol)
   Genes: 561180.4.peg.50

10. L-ProlineNAD+ 5-Oxidoreductase (PRO1x), EC 1.5.1.2, 1.5.99.8
   NAD+ + L-proline => 1-Pyrroline-5-carboxylate + 2 H+ + NADH  (cytosol)
   Genes: 561180.4.peg.50